Pathway: Aminoacyl-tRNA biosynthesis - Acinetobacter baumannii AB0057
KEGG pathway abn00970
Organism: Acinetobacter baumannii AB0057 (Prokaryotes > Bacteria > other Gammaproteobacteria > Acinetobacter)
Genes are placed on KEGG's reference pathway by orthology. The organism may not use every step.
Class: Genetic Information Processing > Translation

## Reactions
- L-Tyrosine => L-Tyrosyl-tRNA(Tyr). ATP + L-Tyrosine + tRNA(Tyr) <=> AMP + Diphosphate + L-Tyrosyl-tRNA(Tyr) (R02918, EC 6.1.1.1). Catalysed by tyrosyl-tRNA synthetase: AB57_0001.
- L-Alanine => L-Alanyl-tRNA. ATP + L-Alanine + tRNA(Ala) <=> AMP + Diphosphate + L-Alanyl-tRNA (R03038, EC 6.1.1.7). Catalysed by alanyl-tRNA synthetase: AB57_1311.
- L-Arginine => L-Arginyl-tRNA(Arg). ATP + L-Arginine + tRNA(Arg) <=> AMP + Diphosphate + L-Arginyl-tRNA(Arg) (R03646, EC 6.1.1.19). Catalysed by arginyl-tRNA synthetase: AB57_0178.
- L-Asparaginyl-tRNA(Asn) => L-Aspartyl-tRNA(Asn). L-Asparaginyl-tRNA(Asn) + L-Glutamate + Orthophosphate + ADP <=> L-Aspartyl-tRNA(Asn) + L-Glutamine + ATP + H2O (R04212, EC 6.3.5.6). Catalysed by aspartyl-tRNA(Asn)/glutamyl-tRNA(Gln) amidotransferase subunit A: AB57_3285; aspartyl-tRNA(Asn)/glutamyl-tRNA(Gln) amidotransferase subunit B: gatB (AB57_3286); aspartyl-tRNA(Asn)/glutamyl-tRNA(Gln) amidotransferase subunit C: AB57_3284.
- L-Cysteine => L-Cysteinyl-tRNA(Cys). ATP + L-Cysteine + tRNA(Cys) <=> AMP + Diphosphate + L-Cysteinyl-tRNA(Cys) (R03650, EC 6.1.1.16). Catalysed by cysteinyl-tRNA synthetase: AB57_1408.
- L-Glutamine => Glutaminyl-tRNA. ATP + L-Glutamine + tRNA(Gln) <=> AMP + Diphosphate + Glutaminyl-tRNA (R03652, EC 6.1.1.18). Catalysed by glutaminyl-tRNA synthetase: AB57_2440.
- Glutaminyl-tRNA => L-Glutamyl-tRNA(Gln). Glutaminyl-tRNA + L-Glutamate + Orthophosphate + ADP <=> L-Glutamyl-tRNA(Gln) + L-Glutamine + ATP + H2O (R03905, EC 6.3.5.7). Catalysed by aspartyl-tRNA(Asn)/glutamyl-tRNA(Gln) amidotransferase subunit A: AB57_3285; aspartyl-tRNA(Asn)/glutamyl-tRNA(Gln) amidotransferase subunit B: gatB; aspartyl-tRNA(Asn)/glutamyl-tRNA(Gln) amidotransferase subunit C: AB57_3284.
- Glycine => Glycyl-tRNA(Gly). ATP + Glycine + tRNA(Gly) <=> AMP + Diphosphate + Glycyl-tRNA(Gly) (R03654, EC 6.1.1.14). Catalysed by glycyl-tRNA synthetase alpha chain: AB57_3571; glycyl-tRNA synthetase beta chain: AB57_3572.
- L-Histidine => L-Histidyl-tRNA(His). ATP + L-Histidine + tRNA(His) <=> AMP + Diphosphate + L-Histidyl-tRNA(His) (R03655, EC 6.1.1.21). Catalysed by histidyl-tRNA synthetase: AB57_0605.
- L-Isoleucine => L-Isoleucyl-tRNA(Ile). ATP + L-Isoleucine + tRNA(Ile) <=> AMP + Diphosphate + L-Isoleucyl-tRNA(Ile) (R03656, EC 6.1.1.5). Catalysed by isoleucyl-tRNA synthetase: AB57_0061.
- L-Leucine => L-Leucyl-tRNA. ATP + L-Leucine + tRNA(Leu) <=> AMP + Diphosphate + L-Leucyl-tRNA (R03657, EC 6.1.1.4). Catalysed by leucyl-tRNA synthetase: AB57_0622.
- L-Lysine => L-Lysyl-tRNA. ATP + L-Lysine + tRNA(Lys) <=> AMP + Diphosphate + L-Lysyl-tRNA (R03658, EC 6.1.1.6). Catalysed by lysyl-tRNA synthetase, class II: AB57_1077.
- L-Methionine => L-Methionyl-tRNA. ATP + L-Methionine + tRNA(Met) <=> AMP + Diphosphate + L-Methionyl-tRNA (R03659, EC 6.1.1.10). Catalysed by methionyl-tRNA synthetase: metG (AB57_0829).
- L-Methionyl-tRNA + 10-Formyltetrahydrofolate <=> Tetrahydrofolate + N-Formylmethionyl-tRNA (R03940, EC 2.1.2.9). Catalysed by methionyl-tRNA formyltransferase: AB57_3912.
- L-Phenylalanine => L-Phenylalanyl-tRNA(Phe). ATP + L-Phenylalanine + tRNA(Phe) <=> AMP + Diphosphate + L-Phenylalanyl-tRNA(Phe) (R03660, EC 6.1.1.20). Catalysed by phenylalanyl-tRNA synthetase alpha chain: AB57_0704; phenylalanyl-tRNA synthetase beta chain: AB57_0705.
- L-Proline => L-Prolyl-tRNA(Pro). ATP + L-Proline + tRNA(Pro) <=> AMP + Diphosphate + L-Prolyl-tRNA(Pro) (R03661, EC 6.1.1.15). Catalysed by prolyl-tRNA synthetase: AB57_3319.
- L-Serine => L-Seryl-tRNA(Ser). ATP + L-Serine + tRNA(Ser) <=> AMP + Diphosphate + L-Seryl-tRNA(Ser) (R03662, EC 6.1.1.11). Catalysed by seryl-tRNA synthetase: AB57_3147.
- L-Threonine => L-Threonyl-tRNA(Thr). ATP + L-Threonine + tRNA(Thr) <=> AMP + Diphosphate + L-Threonyl-tRNA(Thr) (R03663, EC 6.1.1.3). Catalysed by threonyl-tRNA synthetase: AB57_0695.
- L-Tryptophan => L-Tryptophanyl-tRNA(Trp). ATP + L-Tryptophan + tRNA(Trp) <=> AMP + Diphosphate + L-Tryptophanyl-tRNA(Trp) (R03664, EC 6.1.1.2). Catalysed by tryptophanyl-tRNA synthetase: AB57_3118.
- L-Valine => L-Valyl-tRNA(Val). ATP + L-Valine + tRNA(Val) <=> AMP + Diphosphate + L-Valyl-tRNA(Val) (R03665, EC 6.1.1.9). Catalysed by valyl-tRNA synthetase: AB57_3164.
- L-Aspartate => L-Aspartyl-tRNA(Asp). tRNA(Asp) + L-Aspartate + ATP <=> L-Aspartyl-tRNA(Asp) + Diphosphate + AMP (R05577, EC 6.1.1.12). Catalysed by aspartyl-tRNA synthetase: AB57_3398.
- L-Glutamate => L-Glutamyl-tRNA(Glu). tRNA(Glu) + L-Glutamate + ATP <=> L-Glutamyl-tRNA(Glu) + Diphosphate + AMP (R05578, EC 6.1.1.17). Catalysed by glutamyl-tRNA synthetase: AB57_3660.
- L-Serine => L-Seryl-tRNA(Sec). ATP + L-Serine + tRNA(Sec) <=> AMP + Diphosphate + L-Seryl-tRNA(Sec) (R08218, EC 6.1.1.11). Catalysed by seryl-tRNA synthetase: AB57_3147.

## Other genes on the map
- AB57_05980: tRNA-Glu [K14224]
- AB57_05985: tRNA-Glu [K14224]
- AB57_4790: tRNA-Lys [K14229]
- AB57_4791: tRNA-Leu [K14228]
- AB57_4793: tRNA-Leu [K14228]
- AB57_4794: tRNA-Leu [K14228]
- AB57_4795: tRNA-Leu [K14228]
- AB57_4796: tRNA-Leu [K14228]
- AB57_4797: tRNA-Glu [K14224]
- AB57_4798: tRNA-Glu [K14224]
- AB57_4799: tRNA-Glu [K14224]
- AB57_4800: tRNA-Glu [K14224]
- AB57_4801: tRNA-Gln [K14223]
- AB57_4802: tRNA-Gln [K14223]
- AB57_4803: tRNA-Gln [K14223]
- AB57_4804: tRNA-Gln [K14223]
- AB57_4805: tRNA-His [K14226]
- AB57_4806: tRNA-Asn [K14220]
- AB57_4807: tRNA-Asn [K14220]
- AB57_4808: tRNA-Asn [K14220]
- AB57_4809: tRNA-Asn [K14220]
- AB57_4810: tRNA-Ser [K14233]
- AB57_4811: tRNA-Ser [K14233]
- AB57_4812: tRNA-Ser [K14233]
- AB57_4813: tRNA-Ser [K14233]
- AB57_4814: tRNA-Arg [K14219]
- AB57_4815: tRNA-Arg [K14219]
- AB57_4816: tRNA-Arg [K14219]
- AB57_4817: tRNA-Arg [K14219]
- AB57_4818: tRNA-Arg [K14219]
- AB57_4819: tRNA-Arg [K14219]
- AB57_4820: tRNA-Arg [K14219]
- AB57_4821: tRNA-Ala [K14218]
- AB57_4822: tRNA-Ala [K14218]
- AB57_4823: tRNA-Ala [K14218]
- AB57_4824: tRNA-Ala [K14218]
- AB57_4825: tRNA-Ala [K14218]
- AB57_4826: tRNA-Ala [K14218]
- AB57_4827: tRNA-Ala [K14218]
- AB57_4828: tRNA-Trp [K14235]
- AB57_4830: tRNA-Trp [K14235]
- AB57_4831: tRNA-Cys [K14222]
- AB57_4832: tRNA-Asp [K14221]
- AB57_4833: tRNA-Asp [K14221]
- AB57_4834: tRNA-Asp [K14221]
- AB57_4835: tRNA-Gly [K14225]
- AB57_4837: tRNA-Gly [K14225]
- AB57_4838: tRNA-Gly [K14225]
- AB57_4839: tRNA-Phe [K14231]
- AB57_4840: tRNA-Phe [K14231]
- AB57_4841: tRNA-Tyr [K14236]
- AB57_4843: tRNA-Met [K14230]
- AB57_4844: tRNA-Met [K14230]
- AB57_4845: tRNA-Met [K14230]
- AB57_4846: tRNA-Met [K14230]
- AB57_4847: tRNA-Met [K14230]
- AB57_4848: tRNA-Val [K14237]
- AB57_4849: tRNA-Val [K14237]
- AB57_4850: tRNA-Val [K14237]
- AB57_4851: tRNA-Val [K14237]
- AB57_4852: tRNA-Thr [K14234]
- AB57_4853: tRNA-Thr [K14234]
- AB57_4854: tRNA-Thr [K14234]
- AB57_4855: tRNA-Pro [K14232]
- AB57_4856: tRNA-Pro [K14232]
- AB57_4857: tRNA-Ile [K14227]
- AB57_4858: tRNA-Ile [K14227]
- AB57_4859: tRNA-Ile [K14227]
- AB57_4860: tRNA-Ile [K14227]
- AB57_4861: tRNA-Ile [K14227]
- AB57_4862: tRNA-Ile [K14227]

## Compounds on the reference map, across all species
L-Glutamate; Glycine; L-Alanine; L-Lysine; L-Aspartate; L-Arginine; L-Glutamine; L-Serine; L-Methionine; L-Tryptophan; L-Phenylalanine; L-Tyrosine; L-Cysteine; Tetrahydrofolate; L-Leucine; L-Histidine; L-Proline; L-Asparagine; L-Valine; L-Threonine; 10-Formyltetrahydrofolate; L-Isoleucine; L-Alanyl-tRNA; O-Phospho-L-serine; L-Lysyl-tRNA; L-Leucyl-tRNA; L-Arginyl-tRNA(Arg); Glutaminyl-tRNA; Glycyl-tRNA(Gly); L-Methionyl-tRNA; L-Seryl-tRNA(Ser); L-Valyl-tRNA(Val); L-Prolyl-tRNA(Pro); L-Tyrosyl-tRNA(Tyr); L-Aspartyl-tRNA(Asp); L-Glutamyl-tRNA(Glu); L-Histidyl-tRNA(His); L-Threonyl-tRNA(Thr); L-Cysteinyl-tRNA(Cys); L-Isoleucyl-tRNA(Ile); N-Formylmethionyl-tRNA; L-Asparaginyl-tRNA(Asn); L-Phenylalanyl-tRNA(Phe); L-Tryptophanyl-tRNA(Trp); L-Glutamyl-tRNA(Gln); L-Aspartyl-tRNA(Asn); L-Seryl-tRNA(Sec); L-Selenocysteinyl-tRNA(Sec); L-Pyrrolysine; O-Phosphoseryl-tRNA(Sec); O-Phosphoseryl-tRNA(Cys); L-Pyrrolysyl-tRNA(Pyl)

## Related pathways
- Alanine, aspartate and glutamate metabolism; Glycine, serine and threonine metabolism; Cysteine and methionine metabolism; Valine, leucine and isoleucine biosynthesis; Lysine biosynthesis; Arginine and proline metabolism; Histidine metabolism; Tryptophan metabolism; Phenylalanine, tyrosine and tryptophan biosynthesis
